AGORA2 Escherichia coli DEC9E: Vitamin B6 metabolism
Organism: Escherichia coli DEC9E
14 reactions and 20 genes.

reaction | equation | compartment | EC | gene rule | PMID
E4PD: Erythrose 4-phosphate dehydrogenase | D-Erythrose 4-phosphate + H2O + NAD+ <-> 4-Phospho-D-erythronate + 2 H+ + NADH | cytosol | 1.2.1.72 | 868179.3.1873.peg or 868179.3.2370.peg | -
PERD: Erythronate 4-phosphate (4per) dehydrogenase | 4-Phospho-D-erythronate + NAD+ <-> H+ + NADH + 2-Oxo-3-hydroxy-4-phosphobutanoate | cytosol | 1.1.1.290 | 868179.3.3048_3.peg or 868179.3.3659_4.peg | -
OHPBAT: O-Phospho-4-hydroxy-L-threonine:2-oxoglutarate aminotransferase | L-glutamate + 2-Oxo-3-hydroxy-4-phosphobutanoate <-> 2-Oxoglutarate + O-Phospho-4-hydroxy-L-threonine | cytosol | 2.6.1.52 | 868179.3.1112.peg | -
4HTHRS: 4-Hydroxy-L-threonine synthase | H2O + O-Phospho-4-hydroxy-L-threonine -> 4-Hydroxy-L-threonine + phosphate | cytosol | 4.2.3.1 | WP_000781063.1 or BE89_RS00010 | -
PHTHRDH: NAD-dependent threonine 4-phosphate dehydrogenase | NAD+ + O-Phospho-4-hydroxy-L-threonine <-> 2-Amino-3-oxo-4-phosphonooxybutyrate + H+ + NADH | cytosol | 1.1.1.262 | 868179.3.50_6.peg | -
AMOPBHL: 4-hydroxythreonine-4-phosphate dehydrogenase | 2-Amino-3-oxo-4-phosphonooxybutyrate + H+ -> 3-Amino-2-oxopropyl phosphate + CO2 | cytosol | 1.1.1.262 | BE89_RS24490 or WP_000241231.1 | -
PDX5PSYN: pyridoxine 5-phosphate synthase | 3-Amino-2-oxopropyl phosphate + 1-deoxy-D-xylulose 5-phosphate -> 2 H2O + H+ + Pyridoxine 5-phosphate + phosphate | cytosol | 2.6.99.2 | 868179.3.3343.peg | -
PDX5PO: Pyridoxine 5-Phosphate Oxidase | O2 + Pyridoxine 5-phosphate -> Hydrogen peroxide + Pyridoxal 5-phosphate | cytosol | 1.4.3.5 | 868179.3.2173.peg | -
PDX5PO2: pyridoxine 5-phosphate oxidase (anaerboic | NAD+ + Pyridoxine 5-phosphate -> H+ + NADH + Pyridoxal 5-phosphate | cytosol | 1.4.3.5 | - | -
POTOR: 4-(phosphonooxy)threonine:NAD oxidoreductase | NAD+ + O-Phospho-4-hydroxy-L-threonine <-> 3-Amino-2-oxopropyl phosphate + CO2 + NADH | cytosol | - | BE89_RS24490 or WP_000241231.1 | -
PYDAMK: Pyridoxamine Kinase | ATP + Pyridoxamine -> ADP + H+ + Pyridoxamine 5-phosphate | cytosol | 2.7.1.35 | (BE89_RS15255 or BE89_RS10725 or WP_000789751.1) or (BE89_RS00015 or WP_000241660.1) | -
PYAM5POr: Pyridoxamine 5-Phosphate Oxidase | H2O + O2 + Pyridoxamine 5-phosphate -> Hydrogen peroxide + Ammonium + Pyridoxal 5-phosphate | cytosol | 1.4.3.5 | BE89_RS15245 | -
PYDXK: Pyridoxal Kinase | ATP + Pyridoxal -> ADP + H+ + Pyridoxal 5-phosphate | cytosol | 2.7.1.35 | 868179.3.2171_11.peg or 868179.3.3195_11.peg | -
PYDXNK: Pyridoxine Kinase | ATP + Pyridoxine -> ADP + H+ + Pyridoxine 5-phosphate | cytosol | 2.7.1.35 | (BE89_RS15255 or BE89_RS10725 or WP_000789751.1) or (WP_000241660.1 or BE89_RS00015) | -

Genes: WP_000781063.1, BE89_RS00010, BE89_RS24490, WP_000241231.1, 868179.3.1873.peg, 868179.3.2370.peg, 868179.3.1112.peg, 868179.3.2173.peg, 868179.3.3343.peg, 868179.3.3048_3.peg, 868179.3.3659_4.peg, 868179.3.50_6.peg, BE89_RS15245, BE89_RS15255, BE89_RS10725, WP_000789751.1, BE89_RS00015, WP_000241660.1, 868179.3.2171_11.peg, 868179.3.3195_11.peg